Path2Models BMID000000141995: Biotin metabolism
Organism: Chlamydia trachomatis serovar L2b (strain UCH-1/proctitis)
13 reactions and 7 genes.
The model assigns no subsystems; reactions are grouped by the KEGG pathway of their KEGG reaction, so a group may be only a fragment of its pathway. Arrows are two-way because the pipeline did not curate directions.

- H(+) + AMP + Holo-[carboxylase] <=> biotinyl-5'-AMP + Apo-[carboxylase] in the intracellular. Biotinyl-5'-AMP:apo-[carboxylase] ligase (AMP-forming) (EC 6.3.4.10, 6.3.4.11, 6.3.4.15, 6.3.4.9), encoded by CTLon_0094.
- H(+) + ATP + biotin <=> diphosphate(3-) + biotinyl-5'-AMP in the intracellular. biotin:CoA ligase (AMP-forming) (EC 6.2.1.11, 6.3.4.10, 6.3.4.11, 6.3.4.15, 6.3.4.9), encoded by CTLon_0094.
- diphosphate(3-) + AMP + pimeloyl-CoA(5-) <=> CoA + pimelate(2-) + ATP in the intracellular. 6-Carboxyhyxanoate:CoA ligase (AMP-forming) (EC 6.2.1.14), encoded by MetaCyc_GJU4_826_MONOMER.
- H(+) + NADPH + 3-Ketoglutaryl-[acp] methyl ester <=> NADP(+) + 3-Hydroxyglutaryl-[acp] methyl ester in the intracellular. 3-hydroxyglutaryl-[acp]-methyl-ester:NADP+ oxidoreductase (EC 1.1.1.100), encoded by CTLon_0485.
- H2O + Enoylglutaryl-[acp] methyl ester <=> 3-Hydroxyglutaryl-[acp] methyl ester in the intracellular. 3-hydroxyglutaryl-[acp]-methyl-ester hydro-lyase (EC 4.2.1.59), encoded by CTLon_0789.
- H(+) + NADPH + Enoylglutaryl-[acp] methyl ester <=> NADP(+) + Glutaryl-[acp] methyl ester in the intracellular. glutaryl-[acp]-methyl-ester:NADP+ oxidoreductase (EC 1.3.1.10), encoded by CTLon_0355.
- CO(2) + holo-[acyl-carrier protein] + 3-Ketopimeloyl-[acp] methyl ester <=> carboxyacetyl-[acyl-carrier protein] + Glutaryl-[acp] methyl ester in the intracellular. glutaryl-[acp]-methyl-ester:malonyl-[acyl-carrier protein] C-acyltransferase (decarboxylating) (EC 2.3.1.179, 2.3.1.41), encoded by CTLon_0139.
- CO(2) + holo-[acyl-carrier protein] + 3-Ketoglutaryl-[acp] methyl ester <=> carboxyacetyl-[acyl-carrier protein] + Malonyl-[acp] methyl ester in the intracellular. malonyl-[acyl-carrier protein]-methyl-ester:malonyl-[acyl-carrier protein] C-acyltransferase (EC 2.3.1.179, 2.3.1.41), encoded by CTLon_0139.
- H(+) + NADPH + 3-Ketopimeloyl-[acp] methyl ester <=> NADP(+) + 3-Hydroxypimeloyl-[acp] methyl ester in the intracellular. 3-hydroxypimeloyl-[acp]-methyl-ester:NADP+ oxidoreductase (EC 1.1.1.100), encoded by CTLon_0485.
- H2O + Enoylpimeloyl-[acp] methyl ester <=> 3-Hydroxypimeloyl-[acp] methyl ester in the intracellular. 3-hydroxypimeloyl-[acp]-methyl-ester hydro-lyase (EC 4.2.1.59), encoded by CTLon_0789.
- H(+) + NADPH + Enoylpimeloyl-[acp] methyl ester <=> Pimelyl-[acyl-carrier protein] methyl ester + NADP(+) in the intracellular. pimelyl-[acyl-carrier protein]-methyl-ester:NADP+ oxidoreductase (EC 1.3.1.10), encoded by CTLon_0355.
- H(+) + L-alanine zwitterion + pimeloyl-CoA(5-) <=> 8-amino-7-oxononanoic acid zwitterion + CoA + CO(2) in the intracellular. 6-Carboxyhexanoyl-CoA:L-alanine C-carboxyhexanoyltransferase (decarboxylating) (EC 2.3.1.47), encoded by CTLon_0146 or MetaCyc_GJU4_826_MONOMER.
- 8-amino-7-oxononanoic acid zwitterion + CO(2) + holo-[acyl-carrier protein] <=> Pimelyl-[acyl-carrier protein] + L-alanine zwitterion in the intracellular. RXN-11484.c (EC 2.3.1.47), encoded by CTLon_0146.

Genes: CTLon_0094, CTLon_0146, MetaCyc_GJU4_826_MONOMER, CTLon_0485, CTLon_0789, CTLon_0355, CTLon_0139